iEC1364_W_p_coumarate (ivanmm25/FLYCOP_tools): Methylglyoxal Metabolism
Organism: an organism or community that the file does not name
9 reactions and 8 genes.
The model file names no subsystems; reactions are grouped by the subsystem or pathway that their identifiers have in BiGG, VMH, KEGG or MetaCyc, so a group may be only a fragment of its pathway.

1. Aminoacetone:oxygen oxidoreductase(deaminating)(flavin-containing), EC 1.4.3.21, 1.4.3.4, 1.4.3.6
   H2O + O2 + Aminoacetone → Ammonium + Hydrogen peroxide + Methylglyoxal  (cytosol)

2. Aldose reductase (methylglyoxal), EC 1.1.1, 1.1.1.-
   H+ + NADPH + Methylglyoxal → NADP+ + Acetol cytosol  (cytosol)
   Genes: ECW_m3283 or ECW_m0204 or ECW_m1950 or ECW_m3274

3. Lactoylglutathione lyase, EC 4.4.1.5
   Reduced glutathione + Methylglyoxal → (R)-S-Lactoylglutathione  (cytosol)
   Genes: ECW_m1818

4. Hydroxyacylglutathione hydrolase, EC 3.1.2.6
   H2O + (R)-S-Lactoylglutathione → Reduced glutathione + H+ + D-Lactate  (cytosol)
   Genes: ECW_m0209

5. D-Lactaldehyde:NAD+ 1-oxidoreductase, EC 1.1.1.78, 1.1.1.79
   NADH + H+ + Methylglyoxal → NAD+ + D-Lactaldehyde  (cytosol)
   Genes: ECW_m4302

6. Lacaldehyde reductase (R-propane-1,2-diol forming), EC 1.1.1.77
   NADH + H+ + D-Lactaldehyde ⇌ NAD+ + (R)-Propane-1,2-diol  (cytosol)

7. L-Lactaldehyde:NADP+ 1-oxidoreductase, EC 1.1.1.283, 1.2.1.49
   H+ + NADPH + Methylglyoxal → NADP+ + L-Lactaldehyde  (cytosol)

8. Glyoxalase III, EC 4.2.1.130
   H2O + Methylglyoxal → H+ + D-Lactate  (cytosol)

9. Methylglyoxal synthase, EC 4.2.3.3
   Dihydroxyacetone phosphate → Phosphate + Methylglyoxal  (cytosol)
   Genes: ECW_m1073

Genes: ECW_m3283, ECW_m0204, ECW_m1950, ECW_m3274, ECW_m1818, ECW_m4302, ECW_m0209, ECW_m1073